Glycolysis / Gluconeogenesis - Aureimonas sp. AU20
KEGG pathway aua00010
Organism: Aureimonas sp. AU20 (Prokaryotes > Bacteria > Alphaproteobacteria > Aureimonas)
Genes are placed on KEGG's reference pathway by orthology. The organism may not use every step.
Class: Metabolism > Carbohydrate metabolism

Glycolysis is the process of converting glucose into pyruvate and generating small amounts of ATP (energy) and NADH (reducing power). It is a central pathway that produces important precursor metabolites: six-carbon compounds of glucose-6P and fructose-6P and three-carbon compounds of glycerone-P, glyceraldehyde-3P, glycerate-3P, phosphoenolpyruvate, and pyruvate. Acetyl-CoA, another important precursor metabolite, is produced by oxidative decarboxylation of pyruvate. When the enzyme genes of this pathway are examined in completely sequenced genomes, the reaction steps of three-carbon compounds from glycerone-P to pyruvate form a conserved core module, which is found in almost all organisms and which sometimes contains operon structures in bacterial genomes. Gluconeogenesis is a synthesis pathway of glucose from noncarbohydrate precursors. It is essentially a reversal of glycolysis with minor variations of alternative paths.

Gluconeogenesis, oxaloacetate => fructose-6P (module M00003, complete in this genome):
Step 1: Oxaloacetate => Phosphoenolpyruvate. ATP + Oxaloacetate <=> ADP + Phosphoenolpyruvate + CO2 (R00341, EC 4.1.1.49). Catalysed by phosphoenolpyruvate carboxykinase (ATP): M673_01205.
Step 2: Phosphoenolpyruvate <=> 2-Phospho-D-glycerate. 2-Phospho-D-glycerate <=> Phosphoenolpyruvate + H2O (R00658, EC 4.2.1.11). Catalysed by enolase 1/2/3: eno (M673_11245).
Step 3: 2-Phospho-D-glycerate <=> 3-Phospho-D-glycerate (R01518, EC 5.4.2.11). Catalysed by 2,3-bisphosphoglycerate-dependent phosphoglycerate mutase: M673_03285.
Step 4: 3-Phospho-D-glycerate <=> 3-Phospho-D-glyceroyl phosphate. ATP + 3-Phospho-D-glycerate <=> ADP + 3-Phospho-D-glyceroyl phosphate (R01512, EC 2.7.2.3). Catalysed by phosphoglycerate kinase: pgk (M673_15130).
Step 5: 3-Phospho-D-glyceroyl phosphate <=> D-Glyceraldehyde 3-phosphate. D-Glyceraldehyde 3-phosphate + Orthophosphate + NAD+ <=> 3-Phospho-D-glyceroyl phosphate + NADH + H+ (R01061, EC 1.2.1.12). Catalysed by glyceraldehyde 3-phosphate dehydrogenase (phosphorylating): gapA (M673_15120).
Step 6: D-Glyceraldehyde 3-phosphate <=> Glycerone phosphate (R01015, EC 5.3.1.1). Catalysed by triosephosphate isomerase (TIM): M673_11225.
Step 7: Glycerone phosphate + D-Glyceraldehyde 3-phosphate <=> D-Fructose 1,6-bisphosphate. D-Fructose 1,6-bisphosphate <=> Glycerone phosphate + D-Glyceraldehyde 3-phosphate (R01068, EC 4.1.2.13). Catalysed by fructose-bisphosphate aldolase, class II: M673_19625; fructose-bisphosphate aldolase, class I: M673_07445.
Step 8: D-Fructose 1,6-bisphosphate => D-Fructose 6-phosphate. D-Fructose 1,6-bisphosphate + H2O <=> D-Fructose 6-phosphate + Orthophosphate (R00762, EC 3.1.3.11). Catalysed by fructose-1,6-bisphosphatase I: M673_17265; fructose-1,6-bisphosphatase II / sedoheptulose-1,7-bisphosphatase: M673_10640.

Pyruvate oxidation, pyruvate => acetyl-CoA (module M00307, complete in this genome):
Step 1: Pyruvate + Thiamin diphosphate => 2-(alpha-Hydroxyethyl)thiamine diphosphate. Pyruvate + Thiamin diphosphate <=> 2-(alpha-Hydroxyethyl)thiamine diphosphate + CO2 (R00014, EC 1.2.4.1). Catalysed by pyruvate dehydrogenase E1 component subunit alpha: M673_11255; pyruvate dehydrogenase E1 component subunit beta: M673_11260.
Step 2: 2-(alpha-Hydroxyethyl)thiamine diphosphate + Enzyme N6-(lipoyl)lysine <=> [Dihydrolipoyllysine-residue acetyltransferase] S-acetyldihydrolipoyllysine + Thiamin diphosphate (R03270, EC 1.2.4.1). Catalysed by pyruvate dehydrogenase E1 component subunit alpha: M673_11255; pyruvate dehydrogenase E1 component subunit beta: M673_11260.
Step 3: [Dihydrolipoyllysine-residue acetyltransferase] S-acetyldihydrolipoyllysine <=> Acetyl-CoA + Enzyme N6-(dihydrolipoyl)lysine. Acetyl-CoA + Enzyme N6-(dihydrolipoyl)lysine <=> CoA + [Dihydrolipoyllysine-residue acetyltransferase] S-acetyldihydrolipoyllysine (R02569, EC 2.3.1.12). Catalysed by pyruvate dehydrogenase E2 component (dihydrolipoyllysine-residue acetyltransferase): M673_11265.
Alternative to steps 1-3: Pyruvate => Acetyl-CoA. Pyruvate + CoA + NAD+ <=> Acetyl-CoA + CO2 + NADH + H+ (R00209, EC 1.2.1.104). Catalysed by pyruvate dehydrogenase E1 component subunit alpha: M673_11255; pyruvate dehydrogenase E1 component subunit beta: M673_11260; dihydrolipoyl dehydrogenase: M673_02475, M673_11275; pyruvate dehydrogenase E2 component (dihydrolipoyllysine-residue acetyltransferase): M673_11265.
Step 4: Enzyme N6-(dihydrolipoyl)lysine <=> Enzyme N6-(lipoyl)lysine. Enzyme N6-(dihydrolipoyl)lysine + NAD+ <=> Enzyme N6-(lipoyl)lysine + NADH + H+ (R07618, EC 1.8.1.4). Catalysed by dihydrolipoyl dehydrogenase: M673_02475, M673_11275.

Glycolysis (Embden-Meyerhof pathway), glucose => pyruvate (module M00001, partly present):
Step 1: alpha-D-Glucose => alpha-D-Glucose 6-phosphate. ATP + alpha-D-Glucose <=> ADP + alpha-D-Glucose 6-phosphate (R01786, EC 2.7.1.2). Catalysed by glucokinase: M673_03300; glucokinase: M673_22375.
Step 2: alpha-D-Glucose 6-phosphate <=> D-Fructose 6-phosphate (R13199, EC 5.3.1.9). Catalysed by glucose-6-phosphate isomerase: M673_06645.
Step 3: D-Fructose 6-phosphate => D-Fructose 1,6-bisphosphate. Reaction R00756 or R05805. No gene is listed for this step.
Step 4: D-Fructose 1,6-bisphosphate <=> Glycerone phosphate + D-Glyceraldehyde 3-phosphate. Reaction R01068 (M673_19625, M673_07445), as in step 7 of module M00003.
Step 5: Glycerone phosphate <=> D-Glyceraldehyde 3-phosphate. Reaction R01015 (M673_11225), as in step 6 of module M00003.
Step 6: D-Glyceraldehyde 3-phosphate <=> 3-Phospho-D-glyceroyl phosphate. Reaction R01061 (gapA), as in step 5 of module M00003.
Step 7: 3-Phospho-D-glyceroyl phosphate <=> 3-Phospho-D-glycerate. Reaction R01512 (pgk), as in step 4 of module M00003.
Step 8: 3-Phospho-D-glycerate <=> 2-Phospho-D-glycerate. Reaction R01518 (M673_03285), as in step 3 of module M00003.
Step 9: 2-Phospho-D-glycerate <=> Phosphoenolpyruvate. Reaction R00658 (eno), as in step 2 of module M00003.
Step 10: Phosphoenolpyruvate => Pyruvate. ATP + Pyruvate <=> ADP + Phosphoenolpyruvate (R00200, EC 2.7.1.40). Catalysed by pyruvate kinase: M673_16080.

Further reactions:
alpha-D-Glucose <=> beta-D-Glucose (R01602, EC 5.1.3.3). Catalysed by aldose 1-epimerase: M673_09270.
beta-D-Glucose => beta-D-Glucose 6-phosphate. ATP + beta-D-Glucose <=> ADP + beta-D-Glucose 6-phosphate (R01600, EC 2.7.1.2). Catalysed by glucokinase: M673_03300; glucokinase: M673_22375.
alpha-D-Glucose 6-phosphate <=> beta-D-Glucose 6-phosphate (R02739, EC 5.3.1.9). Catalysed by glucose-6-phosphate isomerase: M673_06645.
alpha-D-Glucose 6-phosphate <=> beta-D-Fructose 6-phosphate (R02740, EC 5.3.1.9). Catalysed by glucose-6-phosphate isomerase: M673_06645.
Pyruvate <=> Phosphoenolpyruvate. ATP + Pyruvate + Orthophosphate <=> AMP + Phosphoenolpyruvate + Diphosphate (R00206, EC 2.7.9.1). Catalysed by pyruvate, orthophosphate dikinase: M673_09800.
Acetate => Acetyl-CoA. ATP + Acetate + CoA <=> AMP + Diphosphate + Acetyl-CoA (R00235, EC 6.2.1.1). Catalysed by acetyl-CoA synthetase: M673_02270, M673_22575.
Acetaldehyde <=> Acetate. Acetaldehyde + NAD+ + H2O <=> Acetate + NADH + H+ (R00710, EC 1.2.1.3). Catalysed by aldehyde dehydrogenase (NAD+): M673_04135, M673_06745, M673_08015.
Acetaldehyde <=> Acetate. Acetaldehyde + NADP+ + H2O <=> Acetate + NADPH + H+ (R00711, EC 1.2.1.-). Catalysed by aldehyde dehydrogenase: M673_18190, M673_22760.
Ethanol <=> Acetaldehyde. Ethanol + NADP+ <=> Acetaldehyde + NADPH + H+ (R00746, EC 1.1.1.2). Catalysed by alcohol dehydrogenase (NADP+): M673_14795.
Ethanol <=> Acetaldehyde. Ethanol + NAD+ <=> Acetaldehyde + NADH + H+ (R00754, EC 1.1.1.1). Catalysed by S-(hydroxymethyl)glutathione dehydrogenase / alcohol dehydrogenase: M673_02655; alcohol dehydrogenase, propanol-preferring: M673_03640.
D-Glucose 1-phosphate <=> alpha-D-Glucose 6-phosphate (R00959, EC 5.4.2.2). Catalysed by phosphoglucomutase: M673_06625.

Compounds on the reference map, across all species:
Pyruvate; Acetyl-CoA; D-Glucose; Acetate; Oxaloacetate; Thiamin diphosphate; Phosphoenolpyruvate; Acetaldehyde; D-Fructose 6-phosphate; D-Glucose 1-phosphate; Glycerone phosphate; D-Glyceraldehyde 3-phosphate; (S)-Lactate; 3-Phospho-D-glycerate; beta-D-Glucose; 3-Phospho-D-glyceroyl phosphate; alpha-D-Glucose; D-Fructose 1,6-bisphosphate; Ethanol; 2-Phospho-D-glycerate; alpha-D-Glucose 6-phosphate; 2,3-Bisphospho-D-glycerate; beta-D-Glucose 6-phosphate; Salicin; 2-(alpha-Hydroxyethyl)thiamine diphosphate; Arbutin; Arbutin 6-phosphate; Salicin 6-phosphate; Enzyme N6-(lipoyl)lysine; Enzyme N6-(dihydrolipoyl)lysine; [Dihydrolipoyllysine-residue acetyltransferase] S-acetyldihydrolipoyllysine

Modules complete in this genome:
Glycolysis, core module involving three-carbon compounds (M00002)
Gluconeogenesis, oxaloacetate => fructose-6P (M00003)
Pyruvate oxidation, pyruvate => acetyl-CoA (M00307)

Related pathways:
Citrate cycle (TCA cycle); Pentose phosphate pathway; Starch and sucrose metabolism; Pyruvate metabolism; Propanoate metabolism; Carbon fixation in photosynthetic organisms
